AGORA2 Streptococcus mutans 11A1: Fatty acid synthesis
Organism: Streptococcus mutans 11A1
105 reactions and 6 genes.

- 10-methyl-undecanoyl-ACP + proton + Malonyl-[acyl-carrier protein] → 12-methyl-3-oxo-tridecanoyl-ACP + acyl carrier protein + Carbon dioxide in the cytosol. 10-methyl-undecanoyl-ACPmalonyl-[acyl-carrier-protein] C-acyltransferase (decarboxylating) (EC 2.3.1.41), encoded by SMU3_RS06600 and SMU3_RS06625. MetaNetX MNXR47572.
- 12-methyl-3-oxo-tridecanoyl-ACP + proton + Nicotinamide adenine dinucleotide phosphate - reduced ⇌ 12-methyl-3-hydroxy-tridecanoyl-ACP + Nicotinamide adenine dinucleotide phosphate in the cytosol. 12-methyl-3-oxo-tridecanoyl-ACPNADP+ oxidoreductase (EC 1.1.1.100), encoded by SMU3_RS06620. MetaNetX MNXR27700.
- 12-methyl-tridecanoyl-ACP + proton + Malonyl-[acyl-carrier protein] → 14-methyl-3-oxo-pentadecanoyl-ACP + acyl carrier protein + Carbon dioxide in the cytosol. 12-methyl-tridecanoyl-ACPmalonyl-[acyl-carrier-protein] C-acyltransferase (decarboxylating) (EC 2.3.1.41), encoded by SMU3_RS06600 and SMU3_RS06625. MetaNetX MNXR47573.
- 14-methyl-3-oxo-pentadecanoyl-ACP + proton + Nicotinamide adenine dinucleotide phosphate - reduced ⇌ 14-methyl-3-hydroxy-pentadecanoyl-ACP + Nicotinamide adenine dinucleotide phosphate in the cytosol. 14-methyl-3-oxo-pentadecanoyl-ACPNADP+ oxidoreductase (EC 1.1.1.100), encoded by SMU3_RS06620. MetaNetX MNXR27704.
- 2-methylpropionyl-ACP,isobutyryl-ACP + proton + Malonyl-[acyl-carrier protein] → 4-methyl-3-oxo-pentanoyl-ACP + acyl carrier protein + Carbon dioxide in the cytosol. 2-methylpropionyl-ACPmalonyl-[acyl-carrier-protein] C-acyltransferase (decarboxylating) (EC 2.3.1.41), encoded by SMU3_RS06625 and SMU3_RS06600. MetaNetX MNXR47568.
- 4-methyl-3-oxo-pentanoyl-ACP + proton + Nicotinamide adenine dinucleotide phosphate - reduced ⇌ 4-methyl-3-hydroxy-pentanoyl-ACP + Nicotinamide adenine dinucleotide phosphate in the cytosol. 4-methyl-3-oxo-pentanoyl-ACPNADP+ oxidoreductase (EC 1.1.1.100), encoded by SMU3_RS06620. MetaNetX MNXR27684.
- 3-methylbutanoyl-ACP,isovaleryl-ACP + proton + Malonyl-[acyl-carrier protein] → 5-methyl-3-oxo-hexanoyl-ACP + acyl carrier protein + Carbon dioxide in the cytosol. 3-methylbutanoyl-ACPmalonyl-[acyl-carrier-protein] C-acyltransferase (decarboxylating) (EC 2.3.1.41), encoded by SMU3_RS06625 and SMU3_RS06600. MetaNetX MNXR47561.
- 5-methyl-3-oxo-hexanoyl-ACP + proton + Nicotinamide adenine dinucleotide phosphate - reduced ⇌ 5-methyl-3-hydroxy-hexanoyl-ACP + Nicotinamide adenine dinucleotide phosphate in the cytosol. 5-methyl-3-oxo-hexanoyl-ACPNADP+ oxidoreductase (EC 1.1.1.100), encoded by SMU3_RS06620. MetaNetX MNXR27659.
- 5-methyl-3-hydroxy-hexanoyl-ACP → 5-methyl-trans-hex-2-enoyl-ACP + Water in the cytosol. 5-methyl-3-hydroxy-hexanoyl-ACP hydro-lyase (EC 4.2.1.59), no gene assigned. MetaNetX MNXR27660.
- 5-methyl-trans-hex-2-enoyl-ACP + proton + Nicotinamide adenine dinucleotide - reduced → 5-methyl-hexanoyl-ACP + Nicotinamide adenine dinucleotide in the cytosol. 5-methyl-trans-hex-2-enoyl-ACPNAD+ oxidoreductase (A-specific) (EC 1.3.1.9), no gene assigned. MetaNetX MNXR27713.
- 5-methyl-hexanoyl-ACP + proton + Malonyl-[acyl-carrier protein] → 7-methyl-3-oxo-octanoyl-ACP + acyl carrier protein + Carbon dioxide in the cytosol. 5-methyl-hexanoyl-ACPmalonyl-[acyl-carrier-protein] C-acyltransferase (decarboxylating) (EC 2.3.1.41), encoded by SMU3_RS06600 and SMU3_RS06625. MetaNetX MNXR47562.
- 7-methyl-3-oxo-octanoyl-ACP + proton + Nicotinamide adenine dinucleotide phosphate - reduced ⇌ 7-methyl-3-hydroxy-octanoyl-ACP + Nicotinamide adenine dinucleotide phosphate in the cytosol. 7-methyl-3-oxo-octanoyl-ACPNADP+ oxidoreductase (EC 1.1.1.100), encoded by SMU3_RS06620. MetaNetX MNXR27663.
- 7-methyl-3-hydroxy-octanoyl-ACP → 7-methyl-trans-oct-2-enoyl-ACP + Water in the cytosol. 7-methyl-3-hydroxy-octanoyl-ACP hydro-lyase (EC 4.2.1.59), no gene assigned. MetaNetX MNXR27664.
- 7-methyl-trans-oct-2-enoyl-ACP + proton + Nicotinamide adenine dinucleotide - reduced → 7-methyl-octanoyl-ACP + Nicotinamide adenine dinucleotide in the cytosol. 7-methyl-trans-oct-2-enoyl-ACPNAD+ oxidoreductase (A-specific) (EC 1.3.1.9), no gene assigned. MetaNetX MNXR27714.
- 7-methyl-octanoyl-ACP + proton + Malonyl-[acyl-carrier protein] → 9-methyl-3-oxo-decanoyl-ACP + acyl carrier protein + Carbon dioxide in the cytosol. 7-methyl-octanoyl-ACPmalonyl-[acyl-carrier-protein] C-acyltransferase (decarboxylating) (EC 2.3.1.41), encoded by SMU3_RS06600 and SMU3_RS06625. MetaNetX MNXR47563.
- 9-methyl-3-oxo-decanoyl-ACP + proton + Nicotinamide adenine dinucleotide phosphate - reduced ⇌ 9-methyl-3-hydroxy-decanoyl-ACP + Nicotinamide adenine dinucleotide phosphate in the cytosol. 9-methyl-3-oxo-decanoyl-ACPNADP+ oxidoreductase (EC 1.1.1.100), encoded by SMU3_RS06620. MetaNetX MNXR27667.
- 9-methyl-3-hydroxy-decanoyl-ACP → 9-methyl-trans-dec-2-enoyl-ACP + Water in the cytosol. 9-methyl-3-hydroxy-decanoyl-ACP hydro-lyase (EC 4.2.1.59), no gene assigned. MetaNetX MNXR27668.
- 9-methyl-trans-dec-2-enoyl-ACP + proton + Nicotinamide adenine dinucleotide - reduced → 9-methyl-decanoyl-ACP + Nicotinamide adenine dinucleotide in the cytosol. 9-methyl-trans-dec-2-enoyl-ACPNAD+ oxidoreductase (A-specific) (EC 1.3.1.9), no gene assigned. MetaNetX MNXR27715.
- 9-methyl-decanoyl-ACP + proton + Malonyl-[acyl-carrier protein] → 11-methyl-3-oxo-dodecanoyl-ACP + acyl carrier protein + Carbon dioxide in the cytosol. 9-methyl-decanoyl-ACPmalonyl-[acyl-carrier-protein] C-acyltransferase (decarboxylating) (EC 2.3.1.41), encoded by SMU3_RS06600 and SMU3_RS06625. MetaNetX MNXR47564.
- 11-methyl-3-oxo-dodecanoyl-ACP + proton + Nicotinamide adenine dinucleotide phosphate - reduced ⇌ 11-methyl-3-hydroxy-dodecanoyl-ACP + Nicotinamide adenine dinucleotide phosphate in the cytosol. 11-methyl-3-oxo-dodecanoyl-ACPNADP+ oxidoreductase (EC 1.1.1.100), encoded by SMU3_RS06620. MetaNetX MNXR27671.
- 11-methyl-3-hydroxy-dodecanoyl-ACP → 11-methyl-trans-dodec-2-enoyl-ACP + Water in the cytosol. 11-methyl-3-hydroxy-dodecanoyl-ACP hydro-lyase (EC 4.2.1.59), no gene assigned. MetaNetX MNXR27672.
- 11-methyl-trans-dodec-2-enoyl-ACP + proton + Nicotinamide adenine dinucleotide - reduced → 11-methyl-dodecanoyl-ACP + Nicotinamide adenine dinucleotide in the cytosol. 11-methyl-trans-dodec-2-enoyl-ACPNAD+ oxidoreductase (A-specific) (EC 1.3.1.9), no gene assigned. MetaNetX MNXR27716.
- 11-methyl-dodecanoyl-ACP + proton + Malonyl-[acyl-carrier protein] → 13-methyl-3-oxo-tetra-decanoyl-ACP + acyl carrier protein + Carbon dioxide in the cytosol. 11-methyl-dodecanoyl-ACPmalonyl-[acyl-carrier-protein] C-acyltransferase (decarboxylating) (EC 2.3.1.41), encoded by SMU3_RS06600 and SMU3_RS06625. MetaNetX MNXR47565.
- 13-methyl-3-oxo-tetra-decanoyl-ACP + proton + Nicotinamide adenine dinucleotide phosphate - reduced ⇌ 13-methyl-3-hydroxy-tetra-decanoyl-ACP + Nicotinamide adenine dinucleotide phosphate in the cytosol. 13-methyl-3-oxo-tetra-decanoyl-ACPNADP+ oxidoreductase (EC 1.1.1.100), encoded by SMU3_RS06620. MetaNetX MNXR27675.
- 13-methyl-3-hydroxy-tetra-decanoyl-ACP → 13-methyl-trans-tetra-dec-2-enoyl-ACP + Water in the cytosol. 13-methyl-3-hydroxy-tetra-decanoyl-ACP hydro-lyase (EC 4.2.1.59), no gene assigned. MetaNetX MNXR27676.
- 13-methyl-trans-tetra-dec-2-enoyl-ACP + proton + Nicotinamide adenine dinucleotide - reduced → 13-methyl-tetra-decanoyl-ACP + Nicotinamide adenine dinucleotide in the cytosol. 13-methyl-trans-tetra-dec-2-enoyl-ACPNAD+ oxidoreductase (A-specific) (EC 1.3.1.9), no gene assigned. MetaNetX MNXR27717.
- 13-methyl-tetra-decanoyl-ACP + proton + Malonyl-[acyl-carrier protein] → 15-methyl-3-oxo-hexa-decanoyl-ACP + acyl carrier protein + Carbon dioxide in the cytosol. 13-methyl-tetra-decanoyl-ACPmalonyl-[acyl-carrier-protein] C-acyltransferase (decarboxylating) (EC 2.3.1.41), encoded by SMU3_RS06625 and SMU3_RS06600. MetaNetX MNXR47566.
- 15-methyl-3-oxo-hexa-decanoyl-ACP + proton + Nicotinamide adenine dinucleotide phosphate - reduced ⇌ 15-methyl-3-hydroxy-hexa-decanoyl-ACP + Nicotinamide adenine dinucleotide phosphate in the cytosol. 15-methyl-3-oxo-hexa-decanoyl-ACPNADP+ oxidoreductase (EC 1.1.1.100), encoded by SMU3_RS06620. MetaNetX MNXR27679.
- 15-methyl-3-hydroxy-hexa-decanoyl-ACP → 15-methyl-trans-hexa-dec-2-enoyl-ACP + Water in the cytosol. 15-methyl-3-hydroxy-hexa-decanoyl-ACP hydro-lyase (EC 4.2.1.59), no gene assigned. MetaNetX MNXR27680.
- 15-methyl-trans-hexa-dec-2-enoyl-ACP + proton + Nicotinamide adenine dinucleotide - reduced → 15-methyl-hexa-decanoyl-ACP + Nicotinamide adenine dinucleotide in the cytosol. 15-methyl-trans-hexa-dec-2-enoyl-ACPNAD+ oxidoreductase (A-specific) (EC 1.3.1.9), no gene assigned. MetaNetX MNXR27718.
- 2-methylbutanoyl-ACP,2-methylbutyryl-ACP + proton + Malonyl-[acyl-carrier protein] → 4-methyl-3-oxo-hexanoyl-ACP + acyl carrier protein + Carbon dioxide in the cytosol. 4-methyl-3-oxo-hexanoyl-ACPmalonyl-[acyl-carrier-protein] C-acyltransferase (decarboxylating) (EC 2.3.1.41), encoded by SMU3_RS06625 and SMU3_RS06600. MetaNetX MNXR47554.
- 4-methyl-3-oxo-hexanoyl-ACP + proton + Nicotinamide adenine dinucleotide phosphate - reduced ⇌ 4-methyl-3-hydroxy-hexanoyl-ACP + Nicotinamide adenine dinucleotide phosphate in the cytosol. 4-methyl-3-oxo-hexanoyl-ACPNADP+ oxidoreductase (EC 1.1.1.100), encoded by SMU3_RS06620. MetaNetX MNXR27634.
- 4-methyl-3-hydroxy-hexanoyl-ACP → 4-methyl-trans-hex-2-enoyl-ACP + Water in the cytosol. 4-methyl-3-hydroxy-hexanoyl-ACP hydro-lyase (EC 4.2.1.59), no gene assigned. MetaNetX MNXR27635.
- 4-methyl-trans-hex-2-enoyl-ACP + proton + Nicotinamide adenine dinucleotide - reduced → 4-methyl-hexanoyl-ACP + Nicotinamide adenine dinucleotide in the cytosol. 4-methyl-trans-hex-2-enoyl-ACPNAD+ oxidoreductase (A-specific) (EC 1.3.1.9), no gene assigned. MetaNetX MNXR27707.
- 4-methyl-hexanoyl-ACP + proton + Malonyl-[acyl-carrier protein] → 6-methyl-3-oxo-octanoyl-ACP + acyl carrier protein + Carbon dioxide in the cytosol. 4-methyl-hexanoyl-ACPmalonyl-[acyl-carrier-protein] C-acyltransferase (decarboxylating) (EC 2.3.1.41), encoded by SMU3_RS06600 and SMU3_RS06625. MetaNetX MNXR47555.
- 6-methyl-3-oxo-octanoyl-ACP + proton + Nicotinamide adenine dinucleotide phosphate - reduced ⇌ 6-methyl-3-hydroxy-octanoyl-ACP + Nicotinamide adenine dinucleotide phosphate in the cytosol. 6-methyl-3-oxo-octanoyl-ACPNADP+ oxidoreductase (EC 1.1.1.100), encoded by SMU3_RS06620. MetaNetX MNXR27638.
- 6-methyl-3-hydroxy-octanoyl-ACP → 6-methyl-trans-oct-2-enoyl-ACP + Water in the cytosol. 6-methyl-3-hydroxy-octanoyl-ACP hydro-lyase (EC 4.2.1.59), no gene assigned. MetaNetX MNXR27639.
- 6-methyl-trans-oct-2-enoyl-ACP + proton + Nicotinamide adenine dinucleotide - reduced → 6-methyl-octanoyl-ACP + Nicotinamide adenine dinucleotide in the cytosol. 6-methyl-trans-oct-2-enoyl-ACPNAD+ oxidoreductase (A-specific) (EC 1.3.1.9), no gene assigned. MetaNetX MNXR27708.
- 6-methyl-octanoyl-ACP + proton + Malonyl-[acyl-carrier protein] → 8-methyl-3-oxo-decanoyl-ACP + acyl carrier protein + Carbon dioxide in the cytosol. 6-methyl-octanoyl-ACPmalonyl-[acyl-carrier-protein] C-acyltransferase (decarboxylating) (EC 2.3.1.41), encoded by SMU3_RS06625 and SMU3_RS06600. MetaNetX MNXR47556.
- 8-methyl-3-oxo-decanoyl-ACP + proton + Nicotinamide adenine dinucleotide phosphate - reduced ⇌ 8-methyl-3-hydroxy-decanoyl-ACP + Nicotinamide adenine dinucleotide phosphate in the cytosol. 8-methyl-3-oxo-decanoyl-ACPNADP+ oxidoreductase (EC 1.1.1.100), encoded by SMU3_RS06620. MetaNetX MNXR27642.
- 8-methyl-3-hydroxy-decanoyl-ACP → 8-methyl-trans-dec-2-enoyl-ACP + Water in the cytosol. 8-methyl-3-hydroxy-decanoyl-ACP hydro-lyase (EC 4.2.1.59), no gene assigned. MetaNetX MNXR27643.
- 8-methyl-trans-dec-2-enoyl-ACP + proton + Nicotinamide adenine dinucleotide - reduced → 8-methyl-decanoyl-ACP + Nicotinamide adenine dinucleotide in the cytosol. 8-methyl-trans-dec-2-enoyl-ACPNAD+ oxidoreductase (A-specific) (EC 1.3.1.9), no gene assigned. MetaNetX MNXR27709.
- 8-methyl-decanoyl-ACP + proton + Malonyl-[acyl-carrier protein] → 10-methyl-3-oxo-dodecanoyl-ACP + acyl carrier protein + Carbon dioxide in the cytosol. 8-methyl-decanoyl-ACPmalonyl-[acyl-carrier-protein] C-acyltransferase (decarboxylating) (EC 2.3.1.41), encoded by SMU3_RS06600 and SMU3_RS06625. MetaNetX MNXR47557.
- 10-methyl-3-oxo-dodecanoyl-ACP + proton + Nicotinamide adenine dinucleotide phosphate - reduced ⇌ 10-methyl-3-hydroxy-dodecanoyl-ACP + Nicotinamide adenine dinucleotide phosphate in the cytosol. 10-methyl-3-oxo-dodecanoyl-ACPNADP+ oxidoreductase (EC 1.1.1.100), encoded by SMU3_RS06620. MetaNetX MNXR27646.
- 10-methyl-3-hydroxy-dodecanoyl-ACP → 10-methyl-trans-dodec-2-enoyl-ACP + Water in the cytosol. 10-methyl-3-hydroxy-dodecanoyl-ACP hydro-lyase (EC 4.2.1.59), no gene assigned. MetaNetX MNXR27647.
- 10-methyl-trans-dodec-2-enoyl-ACP + proton + Nicotinamide adenine dinucleotide - reduced → 10-methyl-dodecanoyl-ACP + Nicotinamide adenine dinucleotide in the cytosol. 10-methyl-trans-dodec-2-enoyl-ACPNAD+ oxidoreductase (A-specific) (EC 1.3.1.9), no gene assigned. MetaNetX MNXR27710.
- 10-methyl-dodecanoyl-ACP + proton + Malonyl-[acyl-carrier protein] → 12-methyl-3-oxo-tetra-decanoyl-ACP + acyl carrier protein + Carbon dioxide in the cytosol. 10-methyl-dodecanoyl-ACPmalonyl-[acyl-carrier-protein] C-acyltransferase (decarboxylating) (EC 2.3.1.41), encoded by SMU3_RS06600 and SMU3_RS06625. MetaNetX MNXR47558.
- 12-methyl-3-oxo-tetra-decanoyl-ACP + proton + Nicotinamide adenine dinucleotide phosphate - reduced ⇌ 12-methyl-3-hydroxy-tetra-decanoyl-ACP + Nicotinamide adenine dinucleotide phosphate in the cytosol. 12-methyl-3-oxo-tetra-decanoyl-ACPNADP+ oxidoreductase (EC 1.1.1.100), encoded by SMU3_RS06620. MetaNetX MNXR27650.
- 12-methyl-3-hydroxy-tetra-decanoyl-ACP → 12-methyl-trans-tetra-dec-2-enoyl-ACP + Water in the cytosol. 12-methyl-3-hydroxy-tetra-decanoyl-ACP hydro-lyase (EC 4.2.1.59), no gene assigned. MetaNetX MNXR27651.
- 12-methyl-trans-tetra-dec-2-enoyl-ACP + proton + Nicotinamide adenine dinucleotide - reduced → 12-methyl-tetra-decanoyl-ACP + Nicotinamide adenine dinucleotide in the cytosol. 12-methyl-trans-tetra-dec-2-enoyl-ACPNAD+ oxidoreductase (A-specific) (EC 1.3.1.9), no gene assigned. MetaNetX MNXR27711.
- 12-methyl-tetra-decanoyl-ACP + proton + Malonyl-[acyl-carrier protein] → 14-methyl-3-oxo-hexa-decanoyl-ACP + acyl carrier protein + Carbon dioxide in the cytosol. 12-methyl-tetra-decanoyl-ACPmalonyl-[acyl-carrier-protein] C-acyltransferase (decarboxylating) (EC 2.3.1.41), encoded by SMU3_RS06600 and SMU3_RS06625. MetaNetX MNXR47559.
- 14-methyl-3-oxo-hexa-decanoyl-ACP + proton + Nicotinamide adenine dinucleotide phosphate - reduced ⇌ 14-methyl-3-hydroxy-hexa-decanoyl-ACP + Nicotinamide adenine dinucleotide phosphate in the cytosol. 14-methyl-3-oxo-hexa-decanoyl-ACPNADP+ oxidoreductase (EC 1.1.1.100), encoded by SMU3_RS06620. MetaNetX MNXR27654.
- 14-methyl-3-hydroxy-hexa-decanoyl-ACP → 14-methyl-trans-hexa-dec-2-enoyl-ACP + Water in the cytosol. 14-methyl-3-hydroxy-hexa-decanoyl-ACP hydro-lyase (EC 4.2.1.59), no gene assigned. MetaNetX MNXR27655.
- 14-methyl-trans-hexa-dec-2-enoyl-ACP + proton + Nicotinamide adenine dinucleotide - reduced → 14-methyl-hexa-decanoyl-ACP + Nicotinamide adenine dinucleotide in the cytosol. 14-methyl-trans-hexa-dec-2-enoyl-ACPNAD+ oxidoreductase (A-specific) (EC 1.3.1.9), no gene assigned. MetaNetX MNXR27712.
- 4-methyl-pentanoyl-ACP + proton + Malonyl-[acyl-carrier protein] → 6-methyl-3-oxo-heptanoyl-ACP + acyl carrier protein + Carbon dioxide in the cytosol. 4-methyl-pentanoyl-ACPmalonyl-[acyl-carrier-protein] C-acyltransferase (decarboxylating) (EC 2.3.1.41), encoded by SMU3_RS06600 and SMU3_RS06625. MetaNetX MNXR47569.
- 6-methyl-3-oxo-heptanoyl-ACP + proton + Nicotinamide adenine dinucleotide phosphate - reduced ⇌ 6-methyl-3-hydroxy-heptanoyl-ACP + Nicotinamide adenine dinucleotide phosphate in the cytosol. 6-methyl-3-oxo-heptanoyl-ACPNADP+ oxidoreductase (EC 1.1.1.100), encoded by SMU3_RS06620. MetaNetX MNXR27688.
- 6-methyl-heptanoyl-ACP + proton + Malonyl-[acyl-carrier protein] → 8-methyl-3-oxo-nonanoyl-ACP + acyl carrier protein + Carbon dioxide in the cytosol. 6-methyl-heptanoyl-ACPmalonyl-[acyl-carrier-protein] C-acyltransferase (decarboxylating) (EC 2.3.1.41), encoded by SMU3_RS06625 and SMU3_RS06600. MetaNetX MNXR47570.
- 8-methyl-3-oxo-nonanoyl-ACP + proton + Nicotinamide adenine dinucleotide phosphate - reduced ⇌ 8-methyl-3-hydroxy-nonanoyl-ACP + Nicotinamide adenine dinucleotide phosphate in the cytosol. 8-methyl-3-oxo-nonanoyl-ACPNADP+ oxidoreductase (EC 1.1.1.100), encoded by SMU3_RS06620. MetaNetX MNXR27692.
- 8-methyl-nonanoyl-ACP + proton + Malonyl-[acyl-carrier protein] → 10-methyl-3-oxo-undecanoyl-ACP + acyl carrier protein + Carbon dioxide in the cytosol. 8-methyl-nonanoyl-ACPmalonyl-[acyl-carrier-protein] C-acyltransferase (decarboxylating) (EC 2.3.1.41), encoded by SMU3_RS06625 and SMU3_RS06600. MetaNetX MNXR47571.
- 10-methyl-3-oxo-undecanoyl-ACP + proton + Nicotinamide adenine dinucleotide phosphate - reduced ⇌ 10-methyl-3-hydroxy-undecanoyl-ACP + Nicotinamide adenine dinucleotide phosphate in the cytosol. 10-methyl-3-oxo-undecanoyl-ACPNADP+ oxidoreductase (EC 1.1.1.100), encoded by SMU3_RS06620. MetaNetX MNXR27696.
- (S)-3-hydroxybutanoyl-CoA(4-) ⇌ crotonoyl-CoA(4-) + Water in the cytosol. 3-hydroxyacyl-CoA dehydratase (3-hydroxybutanoyl-CoA) (EC 4.2.1.17), encoded by WP_002274242.1. MetaNetX MNXR1863.
- 2-Methylprop-2-enoyl-CoA + Water → (S)-3-Hydroxyisobutyryl-CoA in the cytosol. 3-hydroxyacyl-CoA dehydratase (3-hydroxyisobutyryl-CoA) (EC 4.2.1.17), encoded by WP_002274242.1. MetaNetX MNXR32870.
- (S)-3-Hydroxyoctanoyl-CoA ⇌ Water + trans-Oct-2-enoyl-CoA in the cytosol. 3-hydroxyacyl-CoA dehydratase (3-hydroxyoctanoyl-CoA) (EC 4.2.1.17), encoded by WP_002274242.1. MetaNetX MNXR1867.
- (S)-3-Hydroxydecanoyl-CoA ⇌ trans-Dec-2-enoyl-CoA + Water in the cytosol. 3-hydroxyacyl-CoA dehydratase (3-hydroxydecanoyl-CoA) (EC 4.2.1.17), encoded by WP_002274242.1. MetaNetX MNXR1868.
- (S)-3-Hydroxydodecanoyl-CoA ⇌ trans-Dodec-2-enoyl-CoA + Water in the cytosol. 3-hydroxyacyl-CoA dehydratase (3-hydroxydodecanoyl-CoA) (EC 4.2.1.17), encoded by WP_002274242.1. MetaNetX MNXR1869.
- (S)-3-Hydroxytetradecanoyl-CoA ⇌ Water + trans-Tetradec-2-enoyl-CoA in the cytosol. 3-hydroxyacyl-CoA dehydratase (3-hydroxytetradecanoyl-CoA) (EC 4.2.1.17), encoded by WP_002274242.1. MetaNetX MNXR1870.
- (S)-3-Hydroxyhexadecanoyl-CoA ⇌ Water + trans-Hexadec-2-enoyl-CoA in the cytosol. 3-hydroxyacyl-CoA dehydratase (3-hydroxyhexadecanoyl-CoA) (EC 4.2.1.17), encoded by WP_002274242.1. MetaNetX MNXR1871.
- 2-methylcrotonoyl-CoA(4-) + Water ⇌ (2S,3S)-3-hydroxy-2-methylbutanoyl-CoA(4-) in the cytosol. 2-Methylprop-2-enoyl-CoA (2-Methylbut-2-enoyl-CoA) (EC 4.2.1.17), encoded by WP_002274242.1. MetaNetX MNXR1873.
- Acetyl-ACP + proton + Malonyl-[acyl-carrier protein] → acyl carrier protein + Acetoacetyl-ACP + Carbon dioxide in the cytosol. beta-ketoacyl-ACP synthase (EC 2.3.1.41), encoded by SMU3_RS06600 and SMU3_RS06625. MetaNetX MNXR83172.
- Acetoacetyl-ACP + proton + Nicotinamide adenine dinucleotide phosphate - reduced ⇌ (3R)-3-Hydroxyacyl-[acyl-carrier protein] + Nicotinamide adenine dinucleotide phosphate in the cytosol. 3-oxoacyl-[acyl-carrier-protein] reductase (n-C4:0) (EC 1.1.1.100), encoded by SMU3_RS06620. MetaNetX MNXR74285.
- (3R)-3-Hydroxyacyl-[acyl-carrier protein] → But-2-enoyl-[acyl-carrier protein] + Water in the cytosol. 3-hydroxyacyl-[acyl-carrier-protein] dehydratase (n-C4:0) (EC 4.2.1.59), no gene assigned. MetaNetX MNXR71008.
- But-2-enoyl-[acyl-carrier protein] + proton + Nicotinamide adenine dinucleotide - reduced → Butyryl-ACP (n-C4:0ACP) + Nicotinamide adenine dinucleotide in the cytosol. enoyl-[acyl-carrier-protein] reductase (NADH) (n-C4:0) (EC 1.3.1.9), no gene assigned.
- Butyryl-ACP (n-C4:0ACP) + proton + Malonyl-[acyl-carrier protein] → 3-Oxohexanoyl-[acyl-carrier protein] + acyl carrier protein + Carbon dioxide in the cytosol. 3-oxoacyl-[acyl-carrier-protein] synthase (n-C6:0) (EC 2.3.1.41), encoded by SMU3_RS06600 and SMU3_RS06625. MetaNetX MNXR81385.
- 3-Oxohexanoyl-[acyl-carrier protein] + proton + Nicotinamide adenine dinucleotide phosphate - reduced ⇌ (R)-3-Hydroxyhexanoyl-[acyl-carrier protein] + Nicotinamide adenine dinucleotide phosphate in the cytosol. 3-oxoacyl-[acyl-carrier-protein] reductase (n-C6:0) (EC 1.1.1.100), encoded by SMU3_RS06620. MetaNetX MNXR68190.
- (R)-3-Hydroxyhexanoyl-[acyl-carrier protein] → Water + trans-Hex-2-enoyl-[acyl-carrier protein] in the cytosol. 3-hydroxyacyl-[acyl-carrier-protein] dehydratase (n-C6:0) (EC 4.2.1.59), no gene assigned. MetaNetX MNXR68177.
- proton + Nicotinamide adenine dinucleotide - reduced + trans-Hex-2-enoyl-[acyl-carrier protein] → Hexanoyl-ACP (n-C6:0ACP) + Nicotinamide adenine dinucleotide in the cytosol. enoyl-[acyl-carrier-protein] reductase (NADH) (n-C6:0) (EC 1.3.1.9), no gene assigned. MetaNetX MNXR68780.
- proton + Hexanoyl-ACP (n-C6:0ACP) + Malonyl-[acyl-carrier protein] → 3-Oxooctanoyl-[acyl-carrier protein] + acyl carrier protein + Carbon dioxide in the cytosol. 3-oxoacyl-[acyl-carrier-protein] synthase (n-C8:0) (EC 2.3.1.41), encoded by SMU3_RS06625 and SMU3_RS06600. MetaNetX MNXR81386.
- 3-Oxooctanoyl-[acyl-carrier protein] + proton + Nicotinamide adenine dinucleotide phosphate - reduced ⇌ (R)-3-Hydroxyoctanoyl-[acyl-carrier protein] + Nicotinamide adenine dinucleotide phosphate in the cytosol. 3-oxoacyl-[acyl-carrier-protein] reductase (n-C8:0) (EC 1.1.1.100), encoded by SMU3_RS06620. MetaNetX MNXR68191.
- (R)-3-Hydroxyoctanoyl-[acyl-carrier protein] → Water + trans-Oct-2-enoyl-[acyl-carrier protein] in the cytosol. 3-hydroxyacyl-[acyl-carrier-protein] dehydratase (n-C8:0) (EC 4.2.1.59), no gene assigned. MetaNetX MNXR68178.
- proton + Nicotinamide adenine dinucleotide - reduced + trans-Oct-2-enoyl-[acyl-carrier protein] → Nicotinamide adenine dinucleotide + Octanoyl-ACP (n-C8:0ACP) in the cytosol. enoyl-[acyl-carrier-protein] reductase (NADH) (n-C8:0) (EC 1.3.1.9), no gene assigned. MetaNetX MNXR68782.
- proton + Malonyl-[acyl-carrier protein] + Octanoyl-ACP (n-C8:0ACP) → 3-Oxodecanoyl-[acyl-carrier protein] + acyl carrier protein + Carbon dioxide in the cytosol. 3-oxoacyl-[acyl-carrier-protein] synthase (n-C10:0) (EC 2.3.1.41), encoded by SMU3_RS06625 and SMU3_RS06600. MetaNetX MNXR81380.
- 3-Oxodecanoyl-[acyl-carrier protein] + proton + Nicotinamide adenine dinucleotide phosphate - reduced ⇌ (R)-3-Hydroxydecanoyl-[acyl-carrier protein] + Nicotinamide adenine dinucleotide phosphate in the cytosol. 3-oxoacyl-[acyl-carrier-protein] reductase (n-C10:0) (EC 1.1.1.100), encoded by SMU3_RS06620. MetaNetX MNXR68183.
- (R)-3-Hydroxydecanoyl-[acyl-carrier protein] → Water + trans-Dec-2-enoyl-[acyl-carrier protein] in the cytosol. 3-hydroxyacyl-[acyl-carrier-protein] dehydratase (n-C10:0) (EC 4.2.1.59), no gene assigned. MetaNetX MNXR68167.
- proton + Nicotinamide adenine dinucleotide - reduced + trans-Dec-2-enoyl-[acyl-carrier protein] → Decanoyl-ACP (n-C10:0ACP) + Nicotinamide adenine dinucleotide in the cytosol. enoyl-[acyl-carrier-protein] reductase (NADH) (n-C10:0) (EC 1.3.1.9), no gene assigned. MetaNetX MNXR68768.
- Decanoyl-ACP (n-C10:0ACP) + proton + Malonyl-[acyl-carrier protein] → 3-Oxododecanoyl-[acyl-carrier protein] + acyl carrier protein + Carbon dioxide in the cytosol. 3-oxoacyl-[acyl-carrier-protein] synthase (n-C12:0) (EC 2.3.1.41), encoded by SMU3_RS06625 and SMU3_RS06600. MetaNetX MNXR81381.
- 3-Oxododecanoyl-[acyl-carrier protein] + proton + Nicotinamide adenine dinucleotide phosphate - reduced ⇌ (R)-3-Hydroxydodecanoyl-[acyl-carrier protein] + Nicotinamide adenine dinucleotide phosphate in the cytosol. 3-oxoacyl-[acyl-carrier-protein] reductase (n-C12:0) (EC 1.1.1.100), encoded by SMU3_RS06620. MetaNetX MNXR68184.
- (R)-3-Hydroxydodecanoyl-[acyl-carrier protein] → Water + trans-Dodec-2-enoyl-[acyl-carrier protein] in the cytosol. 3-hydroxyacyl-[acyl-carrier-protein] dehydratase (n-C12:0) (EC 4.2.1.59), no gene assigned. MetaNetX MNXR68168.
- proton + Nicotinamide adenine dinucleotide - reduced + trans-Dodec-2-enoyl-[acyl-carrier protein] → Dodecanoyl-ACP (n-C12:0ACP) + Nicotinamide adenine dinucleotide in the cytosol. enoyl-[acyl-carrier-protein] reductase (NADH) (n-C12:0) (EC 1.3.1.9), no gene assigned. MetaNetX MNXR68770.
- Dodecanoyl-ACP (n-C12:0ACP) + proton + Malonyl-[acyl-carrier protein] → 3-Oxotetradecanoyl-[acyl-carrier protein] + acyl carrier protein + Carbon dioxide in the cytosol. 3-oxoacyl-[acyl-carrier-protein] synthase (n-C14:0) (EC 2.3.1.41), encoded by SMU3_RS06600 and SMU3_RS06625. MetaNetX MNXR81382.
- 3-Oxotetradecanoyl-[acyl-carrier protein] + proton + Nicotinamide adenine dinucleotide phosphate - reduced ⇌ (R)-3-Hydroxytetradecanoyl-[acyl-carrier protein] + Nicotinamide adenine dinucleotide phosphate in the cytosol. 3-oxoacyl-[acyl-carrier-protein] reductase (n-C14:0) (EC 1.1.1.100), encoded by SMU3_RS06620. MetaNetX MNXR68185.
- (R)-3-Hydroxytetradecanoyl-[acyl-carrier protein] → Water + trans-Tetradec-2-enoyl-[acyl-carrier protein] in the cytosol. 3-hydroxyacyl-[acyl-carrier-protein] dehydratase (n-C14:0) (EC 4.2.1.59), no gene assigned. MetaNetX MNXR68170.
- proton + Nicotinamide adenine dinucleotide - reduced + trans-Tetradec-2-enoyl-[acyl-carrier protein] → Myristoyl-ACP (n-C14:0ACP) + Nicotinamide adenine dinucleotide in the cytosol. enoyl-[acyl-carrier-protein] reductase (NADH) (n-C14:0) (EC 1.3.1.9), no gene assigned. MetaNetX MNXR68773.
- proton + Malonyl-[acyl-carrier protein] + Myristoyl-ACP (n-C14:0ACP) → 3-Oxohexadecanoyl-[acyl-carrier protein] + acyl carrier protein + Carbon dioxide in the cytosol. 3-oxoacyl-[acyl-carrier-protein] synthase (n-C16:0) (EC 2.3.1.41), encoded by SMU3_RS06600 and SMU3_RS06625. MetaNetX MNXR81383.
- 3-Oxohexadecanoyl-[acyl-carrier protein] + proton + Nicotinamide adenine dinucleotide phosphate - reduced ⇌ R-3-hydroxypalmitoyl-[acyl-carrier protein] + Nicotinamide adenine dinucleotide phosphate in the cytosol. 3-oxoacyl-[acyl-carrier-protein] reductase (n-C16:0) (EC 1.1.1.100), encoded by SMU3_RS06620. MetaNetX MNXR68186.
- R-3-hydroxypalmitoyl-[acyl-carrier protein] → Water + trans-Hexadec-2-enoyl-[acyl-carrier protein] in the cytosol. 3-hydroxyacyl-[acyl-carrier-protein] dehydratase (n-C16:0) (EC 4.2.1.59), no gene assigned. MetaNetX MNXR68172.
- proton + Nicotinamide adenine dinucleotide - reduced + trans-Hexadec-2-enoyl-[acyl-carrier protein] → Nicotinamide adenine dinucleotide + Palmitoyl-ACP (n-C16:0ACP) in the cytosol. enoyl-[acyl-carrier-protein] reductase (NADH) (n-C16:0) (EC 1.3.1.9), no gene assigned. MetaNetX MNXR74372.
- proton + Malonyl-[acyl-carrier protein] + Palmitoyl-ACP (n-C16:0ACP) → 3-Oxooctadecanoyl-[acyl-carrier protein] + acyl carrier protein + Carbon dioxide in the cytosol. 3-oxoacyl-[acyl-carrier-protein] synthase (n-C18:0) (EC 2.3.1.41), encoded by SMU3_RS06600 and SMU3_RS06625. MetaNetX MNXR79893.
- 3-Oxooctadecanoyl-[acyl-carrier protein] + proton + Nicotinamide adenine dinucleotide phosphate - reduced ⇌ (R)-3-Hydroxyoctadecanoyl-[acyl-carrier protein] + Nicotinamide adenine dinucleotide phosphate in the cytosol. 3-oxoacyl-[acyl-carrier-protein] reductase (n-C18:0) (EC 1.1.1.100), encoded by SMU3_RS06620. MetaNetX MNXR27735.
- (R)-3-Hydroxyoctadecanoyl-[acyl-carrier protein] → Water + trans-octadec-2-enoyl-[acyl-carrier protein] in the cytosol. 3-hydroxyacyl-[acyl-carrier-protein] dehydratase (n-C18:0) (EC 4.2.1.59), no gene assigned. MetaNetX MNXR27736.
- proton + Nicotinamide adenine dinucleotide - reduced + trans-octadec-2-enoyl-[acyl-carrier protein] → Nicotinamide adenine dinucleotide + Octadecanoyl-ACP (n-C18:0ACP) in the cytosol. enoyl-[acyl-carrier-protein] reductase (NADH) (n-C18:0) (EC 1.3.1.9), no gene assigned. MetaNetX MNXR27738.
- docosanoylcoa + Water ⇌ Coenzyme A + Behenic acid + proton in the cytosol. Palmitoyl Coenzyme A Hydrolase, encoded by WP_002265175.1 or SMU3_RS03155. MetaNetX MNXR103463.
- Water + tetracosanoyl-CoA (n-C24:0CoA) ⇌ Coenzyme A + proton + lignocerate in the cytosol. Palmitoyl Coenzyme A Hydrolase (EC 3.1.2.2), encoded by WP_002265175.1 or SMU3_RS03155.
- Water + nervonyl coenzyme A ⇌ Coenzyme A + proton + nervonate in the cytosol. RE3237, encoded by WP_002265175.1 or SMU3_RS03155. MetaNetX MNXR103843.
- 11-cis-eicosenoyl-CoA + Water ⇌ Eicosenoic acid + Coenzyme A + proton in the cytosol. RE3238, encoded by WP_002265175.1 or SMU3_RS03155. MetaNetX MNXR103844.
- cis-13-docosenoyl-CoA + Water ⇌ Coenzyme A + docosenoic acid (C22:1) + proton in the cytosol. RE3239, encoded by WP_002265175.1 or SMU3_RS03155. MetaNetX MNXR103845.

Genes: SMU3_RS06620, SMU3_RS06625, SMU3_RS06600, WP_002274242.1, WP_002265175.1, SMU3_RS03155